ecModel_batch (SysBioChalmers/EnzymeConstrained_humanModels): Arachidonic acid metabolism (part 3 of 3)
Organism: Homo sapiens
571 reactions and 59 genes.

reaction | equation | compartment | EC | gene rule | PMID
Carbonyl Reductase (NADPH) (No2) | 1.1431e-06 prot_O75828 [extracellular] + pmet_RE3470C [cytosol] => 5-oxo-12-HETE [cytosol] + H+ [cytosol] + NADPH [cytosol] | several | - | CBR3 | -
Carbonyl Reductase (NADPH) (reversible) (No2) | 1.5518e-06 prot_O75828 [extracellular] + pmet_RE3470C_REV [cytosol] => leukotriene B4 [cytosol] + NADP+ [cytosol] | several | - | CBR3 | -
(No2) | 1.1431e-06 prot_P16152 [extracellular] + pmet_HMR_0980 [cytosol] => 5-oxo-12-HETE [cytosol] + H+ [cytosol] + NADPH [cytosol] | several | - | CBR1 | -
(No3) | 1.1431e-06 prot_O75828 [extracellular] + pmet_HMR_0980 [cytosol] => 5-oxo-12-HETE [cytosol] + H+ [cytosol] + NADPH [cytosol] | several | - | CBR3 | -
(arm) | 15(S)-HPETE => pmet_HMR_0991 | cytosol | - | CYP2J2 or CYP2U1 or CYP2S1 or CYP4F11 | -
(No1) | 2.2694e-06 prot_P51589 [extracellular] + pmet_HMR_0991 [cytosol] => 15H-11,12-EETA [cytosol] | several | - | CYP2J2 | -
(reversible) (arm) | 15H-11,12-EETA => pmet_HMR_0991_REV | cytosol | - | CYP2J2 or CYP2U1 or CYP2S1 or CYP4F11 | -
(reversible) (No1) | 2.2694e-06 prot_P51589 [extracellular] + pmet_HMR_0991_REV [cytosol] => 15(S)-HPETE [cytosol] | several | - | CYP2J2 | -
(reversible) (arm) | 15(S)-HPETE => pmet_HMR_0993_REV | cytosol | - | CYP2J2 or CYP2U1 or CYP2S1 or CYP4F11 | -
(reversible) (No1) | 2.2694e-06 prot_P51589 [extracellular] + pmet_HMR_0993_REV [cytosol] => 11h-14,15-EETA [cytosol] | several | - | CYP2J2 | -
(arm) | 11h-14,15-EETA => pmet_HMR_0993 | cytosol | - | CYP2J2 or CYP2U1 or CYP2S1 or CYP4F11 | -
(No1) | 2.2694e-06 prot_P51589 [extracellular] + pmet_HMR_0993 [cytosol] => 15(S)-HPETE [cytosol] | several | - | CYP2J2 | -
(No2) | 2.2694e-06 prot_Q7Z449 [extracellular] + pmet_HMR_0993 [cytosol] => 15(S)-HPETE [cytosol] | several | - | CYP2U1 | -
(No3) | 2.2694e-06 prot_Q96SQ9 [extracellular] + pmet_HMR_0993 [cytosol] => 15(S)-HPETE [cytosol] | several | - | CYP2S1 | -
(No4) | 6.5669e-06 prot_Q9HBI6 [extracellular] + pmet_HMR_0993 [cytosol] => 15(S)-HPETE [cytosol] | several | - | CYP4F11 | -
(reversible) (arm) | 11h-14,15-EETA + H2O => pmet_HMR_0994_REV | cytosol | - | CYP2J2 or CYP2U1 or CYP2S1 or CYP4F11 | -
(reversible) (No1) | 2.2694e-06 prot_P51589 [extracellular] + pmet_HMR_0994_REV [cytosol] => 11,14,15-THETA [cytosol] | several | - | CYP2J2 | -
(arm) | 11,14,15-THETA => pmet_HMR_0994 | cytosol | - | CYP2J2 or CYP2U1 or CYP2S1 or CYP4F11 | -
(No1) | 2.2694e-06 prot_P51589 [extracellular] + pmet_HMR_0994 [cytosol] => 11h-14,15-EETA [cytosol] + H2O [cytosol] | several | - | CYP2J2 | -
(No2) | 2.2694e-06 prot_Q7Z449 [extracellular] + pmet_HMR_0994 [cytosol] => 11h-14,15-EETA [cytosol] + H2O [cytosol] | several | - | CYP2U1 | -
(No3) | 2.2694e-06 prot_Q96SQ9 [extracellular] + pmet_HMR_0994 [cytosol] => 11h-14,15-EETA [cytosol] + H2O [cytosol] | several | - | CYP2S1 | -
(No4) | 6.5669e-06 prot_Q9HBI6 [extracellular] + pmet_HMR_0994 [cytosol] => 11h-14,15-EETA [cytosol] + H2O [cytosol] | several | - | CYP4F11 | -
(reversible) (No2) | 2.2694e-06 prot_Q7Z449 [extracellular] + pmet_HMR_0994_REV [cytosol] => 11,14,15-THETA [cytosol] | several | - | CYP2U1 | -
(reversible) (No3) | 2.2694e-06 prot_Q96SQ9 [extracellular] + pmet_HMR_0994_REV [cytosol] => 11,14,15-THETA [cytosol] | several | - | CYP2S1 | -
(reversible) (No4) | 6.5669e-06 prot_Q9HBI6 [extracellular] + pmet_HMR_0994_REV [cytosol] => 11,14,15-THETA [cytosol] | several | - | CYP4F11 | -
(reversible) (No2) | 2.2694e-06 prot_Q7Z449 [extracellular] + pmet_HMR_0993_REV [cytosol] => 11h-14,15-EETA [cytosol] | several | - | CYP2U1 | -
(reversible) (No3) | 2.2694e-06 prot_Q96SQ9 [extracellular] + pmet_HMR_0993_REV [cytosol] => 11h-14,15-EETA [cytosol] | several | - | CYP2S1 | -
(reversible) (No4) | 6.5669e-06 prot_Q9HBI6 [extracellular] + pmet_HMR_0993_REV [cytosol] => 11h-14,15-EETA [cytosol] | several | - | CYP4F11 | -
(reversible) (No2) | 2.2694e-06 prot_Q7Z449 [extracellular] + pmet_HMR_0991_REV [cytosol] => 15(S)-HPETE [cytosol] | several | - | CYP2U1 | -
(reversible) (No3) | 2.2694e-06 prot_Q96SQ9 [extracellular] + pmet_HMR_0991_REV [cytosol] => 15(S)-HPETE [cytosol] | several | - | CYP2S1 | -
(reversible) (No4) | 6.5669e-06 prot_Q9HBI6 [extracellular] + pmet_HMR_0991_REV [cytosol] => 15(S)-HPETE [cytosol] | several | - | CYP4F11 | -
(reversible) (arm) | 15H-11,12-EETA + H2O => pmet_HMR_0992_REV | cytosol | - | CYP2J2 or CYP2U1 or CYP2S1 or CYP4F11 | -
(reversible) (No1) | 2.2694e-06 prot_P51589 [extracellular] + pmet_HMR_0992_REV [cytosol] => 11,12,15-THETA [cytosol] | several | - | CYP2J2 | -
(arm) | 11,12,15-THETA => pmet_HMR_0992 | cytosol | - | CYP2J2 or CYP2U1 or CYP2S1 or CYP4F11 | -
(No1) | 2.2694e-06 prot_P51589 [extracellular] + pmet_HMR_0992 [cytosol] => 15H-11,12-EETA [cytosol] + H2O [cytosol] | several | - | CYP2J2 | -
(No2) | 2.2694e-06 prot_Q7Z449 [extracellular] + pmet_HMR_0992 [cytosol] => 15H-11,12-EETA [cytosol] + H2O [cytosol] | several | - | CYP2U1 | -
(No3) | 2.2694e-06 prot_Q96SQ9 [extracellular] + pmet_HMR_0992 [cytosol] => 15H-11,12-EETA [cytosol] + H2O [cytosol] | several | - | CYP2S1 | -
(No4) | 6.5669e-06 prot_Q9HBI6 [extracellular] + pmet_HMR_0992 [cytosol] => 15H-11,12-EETA [cytosol] + H2O [cytosol] | several | - | CYP4F11 | -
(reversible) (No2) | 2.2694e-06 prot_Q7Z449 [extracellular] + pmet_HMR_0992_REV [cytosol] => 11,12,15-THETA [cytosol] | several | - | CYP2U1 | -
(reversible) (No3) | 2.2694e-06 prot_Q96SQ9 [extracellular] + pmet_HMR_0992_REV [cytosol] => 11,12,15-THETA [cytosol] | several | - | CYP2S1 | -
(reversible) (No4) | 6.5669e-06 prot_Q9HBI6 [extracellular] + pmet_HMR_0992_REV [cytosol] => 11,12,15-THETA [cytosol] | several | - | CYP4F11 | -
(No2) | 2.2694e-06 prot_Q7Z449 [extracellular] + pmet_HMR_0991 [cytosol] => 15H-11,12-EETA [cytosol] | several | - | CYP2U1 | -
(No3) | 2.2694e-06 prot_Q96SQ9 [extracellular] + pmet_HMR_0991 [cytosol] => 15H-11,12-EETA [cytosol] | several | - | CYP2S1 | -
(No4) | 6.5669e-06 prot_Q9HBI6 [extracellular] + pmet_HMR_0991 [cytosol] => 15H-11,12-EETA [cytosol] | several | - | CYP4F11 | -
(arm) | 5,6-epoxytetraene + H2O => pmet_HMR_1020 | cytosol | - | EPHX2 or EPHX1 | -
(No1) | 5.5556e-05 prot_P34913 [extracellular] + pmet_HMR_1020 [cytosol] => lipoxin B4 [cytosol] | several | - | EPHX2 | -
(reversible) (arm) | lipoxin B4 => pmet_HMR_1020_REV | cytosol | - | EPHX2 or EPHX1 | -
(reversible) (No1) | 5.5556e-05 prot_P34913 [extracellular] + pmet_HMR_1020_REV [cytosol] => 5,6-epoxytetraene [cytosol] + H2O [cytosol] | several | - | EPHX2 | -
(arm) | 5,6-epoxytetraene + H2O => pmet_HMR_1025 | cytosol | - | EPHX2 or EPHX1 | -
(No1) | 5.5556e-05 prot_P34913 [extracellular] + pmet_HMR_1025 [cytosol] => lipoxin A4 [cytosol] | several | - | EPHX2 | -
(reversible) (arm) | lipoxin A4 => pmet_HMR_1025_REV | cytosol | - | EPHX2 or EPHX1 | -
(reversible) (No1) | 5.5556e-05 prot_P34913 [extracellular] + pmet_HMR_1025_REV [cytosol] => 5,6-epoxytetraene [cytosol] + H2O [cytosol] | several | - | EPHX2 | -
(reversible) (No2) | 0.00020745 prot_P07099 [extracellular] + pmet_HMR_1025_REV [cytosol] => 5,6-epoxytetraene [cytosol] + H2O [cytosol] | several | - | EPHX1 | -
(No2) | 0.00020745 prot_P07099 [extracellular] + pmet_HMR_1025 [cytosol] => lipoxin A4 [cytosol] | several | - | EPHX1 | -
(reversible) (No2) | 0.00020745 prot_P07099 [extracellular] + pmet_HMR_1020_REV [cytosol] => 5,6-epoxytetraene [cytosol] + H2O [cytosol] | several | - | EPHX1 | -
(No2) | 0.00020745 prot_P07099 [extracellular] + pmet_HMR_1020 [cytosol] => lipoxin B4 [cytosol] | several | - | EPHX1 | -
(arm) | 5,6-epoxytetraene + H2O => pmet_HMR_1021 | nucleus | - | EPHX2 or EPHX1 | -
(No1) | 5.5556e-05 prot_P34913 [extracellular] + pmet_HMR_1021 [nucleus] => lipoxin B4 [nucleus] | several | - | EPHX2 | -
(reversible) (arm) | lipoxin B4 => pmet_HMR_1021_REV | nucleus | - | EPHX2 or EPHX1 | -
(reversible) (No1) | 5.5556e-05 prot_P34913 [extracellular] + pmet_HMR_1021_REV [nucleus] => 5,6-epoxytetraene [nucleus] + H2O [nucleus] | several | - | EPHX2 | -
(arm) | 5,6-epoxytetraene + H2O => pmet_HMR_1026 | nucleus | - | EPHX2 or EPHX1 | -
(No1) | 5.5556e-05 prot_P34913 [extracellular] + pmet_HMR_1026 [nucleus] => lipoxin A4 [nucleus] | several | - | EPHX2 | -
(reversible) (arm) | lipoxin A4 => pmet_HMR_1026_REV | nucleus | - | EPHX2 or EPHX1 | -
(reversible) (No1) | 5.5556e-05 prot_P34913 [extracellular] + pmet_HMR_1026_REV [nucleus] => 5,6-epoxytetraene [nucleus] + H2O [nucleus] | several | - | EPHX2 | -
(reversible) (No2) | 0.00020745 prot_P07099 [extracellular] + pmet_HMR_1026_REV [nucleus] => 5,6-epoxytetraene [nucleus] + H2O [nucleus] | several | - | EPHX1 | -
(No2) | 0.00020745 prot_P07099 [extracellular] + pmet_HMR_1026 [nucleus] => lipoxin A4 [nucleus] | several | - | EPHX1 | -
(reversible) (No2) | 0.00020745 prot_P07099 [extracellular] + pmet_HMR_1021_REV [nucleus] => 5,6-epoxytetraene [nucleus] + H2O [nucleus] | several | - | EPHX1 | -
(No2) | 0.00020745 prot_P07099 [extracellular] + pmet_HMR_1021 [nucleus] => lipoxin B4 [nucleus] | several | - | EPHX1 | -
(arm) | 5,6-epoxytetraene + H2O => pmet_HMR_1022 | endoplasmic reticulum | - | EPHX2 or EPHX1 | -
(No1) | 5.5556e-05 prot_P34913 [extracellular] + pmet_HMR_1022 [endoplasmic reticulum] => lipoxin B4 [endoplasmic reticulum] | several | - | EPHX2 | -
(reversible) (arm) | lipoxin B4 => pmet_HMR_1022_REV | endoplasmic reticulum | - | EPHX2 or EPHX1 | -
(reversible) (No1) | 5.5556e-05 prot_P34913 [extracellular] + pmet_HMR_1022_REV [endoplasmic reticulum] => 5,6-epoxytetraene [endoplasmic reticulum] + H2O [endoplasmic reticulum] | several | - | EPHX2 | -
(arm) | 5,6-epoxytetraene + H2O => pmet_HMR_1027 | endoplasmic reticulum | - | EPHX2 or EPHX1 | -
(No1) | 5.5556e-05 prot_P34913 [extracellular] + pmet_HMR_1027 [endoplasmic reticulum] => lipoxin A4 [endoplasmic reticulum] | several | - | EPHX2 | -
(reversible) (arm) | lipoxin A4 => pmet_HMR_1027_REV | endoplasmic reticulum | - | EPHX2 or EPHX1 | -
(reversible) (No1) | 5.5556e-05 prot_P34913 [extracellular] + pmet_HMR_1027_REV [endoplasmic reticulum] => 5,6-epoxytetraene [endoplasmic reticulum] + H2O [endoplasmic reticulum] | several | - | EPHX2 | -
(reversible) (No2) | 0.00020745 prot_P07099 [extracellular] + pmet_HMR_1027_REV [endoplasmic reticulum] => 5,6-epoxytetraene [endoplasmic reticulum] + H2O [endoplasmic reticulum] | several | - | EPHX1 | -
(No2) | 0.00020745 prot_P07099 [extracellular] + pmet_HMR_1027 [endoplasmic reticulum] => lipoxin A4 [endoplasmic reticulum] | several | - | EPHX1 | -
(reversible) (No2) | 0.00020745 prot_P07099 [extracellular] + pmet_HMR_1022_REV [endoplasmic reticulum] => 5,6-epoxytetraene [endoplasmic reticulum] + H2O [endoplasmic reticulum] | several | - | EPHX1 | -
(No2) | 0.00020745 prot_P07099 [extracellular] + pmet_HMR_1022 [endoplasmic reticulum] => lipoxin B4 [endoplasmic reticulum] | several | - | EPHX1 | -
(arm) | 5,6-epoxytetraene + H2O => pmet_HMR_1023 | peroxisome | - | EPHX2 or EPHX1 | -
(No1) | 5.5556e-05 prot_P34913 [extracellular] + pmet_HMR_1023 [peroxisome] => lipoxin B4 [peroxisome] | several | - | EPHX2 | -
(reversible) (arm) | lipoxin B4 => pmet_HMR_1023_REV | peroxisome | - | EPHX2 or EPHX1 | -
(reversible) (No1) | 5.5556e-05 prot_P34913 [extracellular] + pmet_HMR_1023_REV [peroxisome] => 5,6-epoxytetraene [peroxisome] + H2O [peroxisome] | several | - | EPHX2 | -
(arm) | 5,6-epoxytetraene + H2O => pmet_HMR_1028 | peroxisome | - | EPHX2 or EPHX1 | -
(No1) | 5.5556e-05 prot_P34913 [extracellular] + pmet_HMR_1028 [peroxisome] => lipoxin A4 [peroxisome] | several | - | EPHX2 | -
(reversible) (arm) | lipoxin A4 => pmet_HMR_1028_REV | peroxisome | - | EPHX2 or EPHX1 | -
(reversible) (No1) | 5.5556e-05 prot_P34913 [extracellular] + pmet_HMR_1028_REV [peroxisome] => 5,6-epoxytetraene [peroxisome] + H2O [peroxisome] | several | - | EPHX2 | -
(reversible) (No2) | 0.00020745 prot_P07099 [extracellular] + pmet_HMR_1028_REV [peroxisome] => 5,6-epoxytetraene [peroxisome] + H2O [peroxisome] | several | - | EPHX1 | -
(No2) | 0.00020745 prot_P07099 [extracellular] + pmet_HMR_1028 [peroxisome] => lipoxin A4 [peroxisome] | several | - | EPHX1 | -
(reversible) (No2) | 0.00020745 prot_P07099 [extracellular] + pmet_HMR_1023_REV [peroxisome] => 5,6-epoxytetraene [peroxisome] + H2O [peroxisome] | several | - | EPHX1 | -
(No2) | 0.00020745 prot_P07099 [extracellular] + pmet_HMR_1023 [peroxisome] => lipoxin B4 [peroxisome] | several | - | EPHX1 | -
(arm) | 12(S)-HPETE => pmet_HMR_1043 | cytosol | - | GPX7 or PRDX6 or GPX8 or GPX4 or GPX3 or GPX1 | -
(No1) | 4.1459e-07 prot_Q96SL4 [extracellular] + pmet_HMR_1043 [cytosol] => hepoxilin A3 [cytosol] | several | - | GPX7 | -
(arm) | GSH + hepoxilin A3 => pmet_HMR_1050 | cytosol | - | MGST1 or GSTO2 or GSTP1 or MGST2 or GSTT2 or GSTZ1 or GSTT2B or GSTM3 or MGST3 or PTGES or GSTO1 or GSTM4 or GSTA4 or GSTK1 or GSTM2 | -
(No1) | 2.0276e-07 prot_P10620 [extracellular] + pmet_HMR_1050 [cytosol] => hepoxilin A3-c [cytosol] | several | - | MGST1 | -
(reversible) (arm) | hepoxilin A3-c => pmet_HMR_1050_REV | cytosol | - | MGST1 or GSTO2 or GSTP1 or MGST2 or GSTT2 or GSTZ1 or GSTT2B or GSTM3 or MGST3 or PTGES or GSTO1 or GSTM4 or GSTA4 or GSTK1 or GSTM2 | -
(reversible) (No1) | 2.8935e-08 prot_P10620 [extracellular] + pmet_HMR_1050_REV [cytosol] => GSH [cytosol] + hepoxilin A3 [cytosol] | several | - | MGST1 | -
(arm) | H2O + hepoxilin A3 => pmet_HMR_1055 | cytosol | - | EPHX2 or EPHX1 | -
(No1) | 5.5556e-05 prot_P34913 [extracellular] + pmet_HMR_1055 [cytosol] => trioxilin A3 [cytosol] | several | - | EPHX2 | -
(reversible) (arm) | trioxilin A3 => pmet_HMR_1055_REV | cytosol | - | EPHX2 or EPHX1 | -
(reversible) (No1) | 5.5556e-05 prot_P34913 [extracellular] + pmet_HMR_1055_REV [cytosol] => H2O [cytosol] + hepoxilin A3 [cytosol] | several | - | EPHX2 | -
(reversible) (arm) | hepoxilin A3 => pmet_HMR_1043_REV | cytosol | - | GPX7 or PRDX6 or GPX8 or GPX4 or GPX3 or GPX1 | -
(reversible) (No1) | 4.1459e-07 prot_Q96SL4 [extracellular] + pmet_HMR_1043_REV [cytosol] => 12(S)-HPETE [cytosol] | several | - | GPX7 | -
(reversible) (No2) | 1.3275e-08 prot_P30041 [extracellular] + pmet_HMR_1043_REV [cytosol] => 12(S)-HPETE [cytosol] | several | - | PRDX6 | -
(reversible) (No3) | 4.1459e-07 prot_Q8TED1 [extracellular] + pmet_HMR_1043_REV [cytosol] => 12(S)-HPETE [cytosol] | several | - | GPX8 | -
(reversible) (No4) | 3.0525e-06 prot_P36969 [extracellular] + pmet_HMR_1043_REV [cytosol] => 12(S)-HPETE [cytosol] | several | - | GPX4 | -
(reversible) (No5) | 4.1459e-07 prot_P22352 [extracellular] + pmet_HMR_1043_REV [cytosol] => 12(S)-HPETE [cytosol] | several | - | GPX3 | -
(reversible) (No6) | 4.1459e-07 prot_P07203 [extracellular] + pmet_HMR_1043_REV [cytosol] => 12(S)-HPETE [cytosol] | several | - | GPX1 | -
(reversible) (No2) | 0.00020745 prot_P07099 [extracellular] + pmet_HMR_1055_REV [cytosol] => H2O [cytosol] + hepoxilin A3 [cytosol] | several | - | EPHX1 | -
(No2) | 0.00020745 prot_P07099 [extracellular] + pmet_HMR_1055 [cytosol] => trioxilin A3 [cytosol] | several | - | EPHX1 | -
(reversible) (No2) | 2.8935e-08 prot_Q9H4Y5 [extracellular] + pmet_HMR_1050_REV [cytosol] => GSH [cytosol] + hepoxilin A3 [cytosol] | several | - | GSTO2 | -
(reversible) (No3) | 2.8935e-08 prot_P09211 [extracellular] + pmet_HMR_1050_REV [cytosol] => GSH [cytosol] + hepoxilin A3 [cytosol] | several | - | GSTP1 | -
(reversible) (No4) | 2.8935e-08 prot_Q99735 [extracellular] + pmet_HMR_1050_REV [cytosol] => GSH [cytosol] + hepoxilin A3 [cytosol] | several | - | MGST2 | -
(reversible) (No5) | 2.8935e-08 prot_O43708 [extracellular] + pmet_HMR_1050_REV [cytosol] => GSH [cytosol] + hepoxilin A3 [cytosol] | several | - | GSTZ1 | -
(reversible) (No6) | 2.8935e-08 prot_P0CG30 [extracellular] + pmet_HMR_1050_REV [cytosol] => GSH [cytosol] + hepoxilin A3 [cytosol] | several | - | GSTT2B | -
(reversible) (No7) | 2.8935e-08 prot_P21266 [extracellular] + pmet_HMR_1050_REV [cytosol] => GSH [cytosol] + hepoxilin A3 [cytosol] | several | - | GSTM3 | -
(reversible) (No8) | 2.8935e-08 prot_O14880 [extracellular] + pmet_HMR_1050_REV [cytosol] => GSH [cytosol] + hepoxilin A3 [cytosol] | several | - | MGST3 | -
(reversible) (No9) | 3.7037e-06 prot_O14684 [extracellular] + pmet_HMR_1050_REV [cytosol] => GSH [cytosol] + hepoxilin A3 [cytosol] | several | - | PTGES | -
(reversible) (No10) | 2.8935e-08 prot_P78417 [extracellular] + pmet_HMR_1050_REV [cytosol] => GSH [cytosol] + hepoxilin A3 [cytosol] | several | - | GSTO1 | -
(reversible) (No11) | 2.8935e-08 prot_Q03013 [extracellular] + pmet_HMR_1050_REV [cytosol] => GSH [cytosol] + hepoxilin A3 [cytosol] | several | - | GSTM4 | -
(reversible) (No12) | 2.8935e-08 prot_O15217 [extracellular] + pmet_HMR_1050_REV [cytosol] => GSH [cytosol] + hepoxilin A3 [cytosol] | several | - | GSTA4 | -
(reversible) (No13) | 2.8935e-08 prot_Q9Y2Q3 [extracellular] + pmet_HMR_1050_REV [cytosol] => GSH [cytosol] + hepoxilin A3 [cytosol] | several | - | GSTK1 | -
(reversible) (No14) | 2.8935e-08 prot_P28161 [extracellular] + pmet_HMR_1050_REV [cytosol] => GSH [cytosol] + hepoxilin A3 [cytosol] | several | - | GSTM2 | -
(No2) | 2.0276e-07 prot_Q9H4Y5 [extracellular] + pmet_HMR_1050 [cytosol] => hepoxilin A3-c [cytosol] | several | - | GSTO2 | -
(No3) | 2.0276e-07 prot_P09211 [extracellular] + pmet_HMR_1050 [cytosol] => hepoxilin A3-c [cytosol] | several | - | GSTP1 | -
(No4) | 2.0276e-07 prot_Q99735 [extracellular] + pmet_HMR_1050 [cytosol] => hepoxilin A3-c [cytosol] | several | - | MGST2 | -
(No5) | 2.0276e-07 prot_O43708 [extracellular] + pmet_HMR_1050 [cytosol] => hepoxilin A3-c [cytosol] | several | - | GSTZ1 | -
(No6) | 2.0276e-07 prot_P0CG30 [extracellular] + pmet_HMR_1050 [cytosol] => hepoxilin A3-c [cytosol] | several | - | GSTT2B | -
(No7) | 2.0276e-07 prot_P21266 [extracellular] + pmet_HMR_1050 [cytosol] => hepoxilin A3-c [cytosol] | several | - | GSTM3 | -
(No8) | 2.0276e-07 prot_O14880 [extracellular] + pmet_HMR_1050 [cytosol] => hepoxilin A3-c [cytosol] | several | - | MGST3 | -
(No9) | 3.7037e-06 prot_O14684 [extracellular] + pmet_HMR_1050 [cytosol] => hepoxilin A3-c [cytosol] | several | - | PTGES | -
(No10) | 2.0276e-07 prot_P78417 [extracellular] + pmet_HMR_1050 [cytosol] => hepoxilin A3-c [cytosol] | several | - | GSTO1 | -
(No11) | 2.0276e-07 prot_Q03013 [extracellular] + pmet_HMR_1050 [cytosol] => hepoxilin A3-c [cytosol] | several | - | GSTM4 | -
(No12) | 2.0276e-07 prot_O15217 [extracellular] + pmet_HMR_1050 [cytosol] => hepoxilin A3-c [cytosol] | several | - | GSTA4 | -
(No13) | 2.0276e-07 prot_Q9Y2Q3 [extracellular] + pmet_HMR_1050 [cytosol] => hepoxilin A3-c [cytosol] | several | - | GSTK1 | -
(No14) | 2.0276e-07 prot_P28161 [extracellular] + pmet_HMR_1050 [cytosol] => hepoxilin A3-c [cytosol] | several | - | GSTM2 | -
(No2) | 1.3275e-08 prot_P30041 [extracellular] + pmet_HMR_1043 [cytosol] => hepoxilin A3 [cytosol] | several | - | PRDX6 | -
(No3) | 4.1459e-07 prot_Q8TED1 [extracellular] + pmet_HMR_1043 [cytosol] => hepoxilin A3 [cytosol] | several | - | GPX8 | -
(No4) | 3.0525e-06 prot_P36969 [extracellular] + pmet_HMR_1043 [cytosol] => hepoxilin A3 [cytosol] | several | - | GPX4 | -
(No5) | 4.1459e-07 prot_P22352 [extracellular] + pmet_HMR_1043 [cytosol] => hepoxilin A3 [cytosol] | several | - | GPX3 | -
(No6) | 4.1459e-07 prot_P07203 [extracellular] + pmet_HMR_1043 [cytosol] => hepoxilin A3 [cytosol] | several | - | GPX1 | -
(arm) | 12(S)-HPETE => pmet_HMR_1045 | extracellular | - | GPX7 or PRDX6 or GPX8 or GPX4 or GPX3 or GPX1 | -
(No1) | 4.1459e-07 prot_Q96SL4 + pmet_HMR_1045 => hepoxilin A3 | extracellular | - | GPX7 | -
(reversible) (arm) | hepoxilin A3 => pmet_HMR_1045_REV | extracellular | - | GPX7 or PRDX6 or GPX8 or GPX4 or GPX3 or GPX1 | -
(reversible) (No1) | 4.1459e-07 prot_Q96SL4 + pmet_HMR_1045_REV => 12(S)-HPETE | extracellular | - | GPX7 | -
(reversible) (No2) | 1.3275e-08 prot_P30041 + pmet_HMR_1045_REV => 12(S)-HPETE | extracellular | - | PRDX6 | -
(reversible) (No3) | 4.1459e-07 prot_Q8TED1 + pmet_HMR_1045_REV => 12(S)-HPETE | extracellular | - | GPX8 | -
(reversible) (No4) | 3.0525e-06 prot_P36969 + pmet_HMR_1045_REV => 12(S)-HPETE | extracellular | - | GPX4 | -
(reversible) (No5) | 4.1459e-07 prot_P22352 + pmet_HMR_1045_REV => 12(S)-HPETE | extracellular | - | GPX3 | -
(reversible) (No6) | 4.1459e-07 prot_P07203 + pmet_HMR_1045_REV => 12(S)-HPETE | extracellular | - | GPX1 | -
(No2) | 1.3275e-08 prot_P30041 + pmet_HMR_1045 => hepoxilin A3 | extracellular | - | PRDX6 | -
(No3) | 4.1459e-07 prot_Q8TED1 + pmet_HMR_1045 => hepoxilin A3 | extracellular | - | GPX8 | -
(No4) | 3.0525e-06 prot_P36969 + pmet_HMR_1045 => hepoxilin A3 | extracellular | - | GPX4 | -
(No5) | 4.1459e-07 prot_P22352 + pmet_HMR_1045 => hepoxilin A3 | extracellular | - | GPX3 | -
(No6) | 4.1459e-07 prot_P07203 + pmet_HMR_1045 => hepoxilin A3 | extracellular | - | GPX1 | -
(arm) | 12(S)-HPETE => pmet_HMR_1048 | peroxisome | - | GPX7 or PRDX6 or GPX8 or GPX4 or GPX3 or GPX1 | -
(No1) | 4.1459e-07 prot_Q96SL4 [extracellular] + pmet_HMR_1048 [peroxisome] => hepoxilin A3 [peroxisome] | several | - | GPX7 | -
(arm) | GSH + hepoxilin A3 => pmet_HMR_1054 | peroxisome | - | MGST1 or GSTO2 or GSTP1 or MGST2 or GSTT2 or GSTZ1 or GSTT2B or GSTM3 or MGST3 or PTGES or GSTO1 or GSTM4 or GSTA4 or GSTK1 or GSTM2 | -
(No1) | 2.0276e-07 prot_P10620 [extracellular] + pmet_HMR_1054 [peroxisome] => hepoxilin A3-c [peroxisome] | several | - | MGST1 | -
(reversible) (arm) | hepoxilin A3-c => pmet_HMR_1054_REV | peroxisome | - | MGST1 or GSTO2 or GSTP1 or MGST2 or GSTT2 or GSTZ1 or GSTT2B or GSTM3 or MGST3 or PTGES or GSTO1 or GSTM4 or GSTA4 or GSTK1 or GSTM2 | -
(reversible) (No1) | 2.8935e-08 prot_P10620 [extracellular] + pmet_HMR_1054_REV [peroxisome] => GSH [peroxisome] + hepoxilin A3 [peroxisome] | several | - | MGST1 | -
(arm) | H2O + hepoxilin A3 => pmet_HMR_1058 | peroxisome | - | EPHX2 or EPHX1 | -
(No1) | 5.5556e-05 prot_P34913 [extracellular] + pmet_HMR_1058 [peroxisome] => trioxilin A3 [peroxisome] | several | - | EPHX2 | -
(reversible) (arm) | trioxilin A3 => pmet_HMR_1058_REV | peroxisome | - | EPHX2 or EPHX1 | -
(reversible) (No1) | 5.5556e-05 prot_P34913 [extracellular] + pmet_HMR_1058_REV [peroxisome] => H2O [peroxisome] + hepoxilin A3 [peroxisome] | several | - | EPHX2 | -
(reversible) (arm) | hepoxilin A3 => pmet_HMR_1048_REV | peroxisome | - | GPX7 or PRDX6 or GPX8 or GPX4 or GPX3 or GPX1 | -
(reversible) (No1) | 4.1459e-07 prot_Q96SL4 [extracellular] + pmet_HMR_1048_REV [peroxisome] => 12(S)-HPETE [peroxisome] | several | - | GPX7 | -
(reversible) (No2) | 1.3275e-08 prot_P30041 [extracellular] + pmet_HMR_1048_REV [peroxisome] => 12(S)-HPETE [peroxisome] | several | - | PRDX6 | -
(reversible) (No3) | 4.1459e-07 prot_Q8TED1 [extracellular] + pmet_HMR_1048_REV [peroxisome] => 12(S)-HPETE [peroxisome] | several | - | GPX8 | -
(reversible) (No4) | 3.0525e-06 prot_P36969 [extracellular] + pmet_HMR_1048_REV [peroxisome] => 12(S)-HPETE [peroxisome] | several | - | GPX4 | -
(reversible) (No5) | 4.1459e-07 prot_P22352 [extracellular] + pmet_HMR_1048_REV [peroxisome] => 12(S)-HPETE [peroxisome] | several | - | GPX3 | -
(reversible) (No6) | 4.1459e-07 prot_P07203 [extracellular] + pmet_HMR_1048_REV [peroxisome] => 12(S)-HPETE [peroxisome] | several | - | GPX1 | -
(reversible) (No2) | 0.00020745 prot_P07099 [extracellular] + pmet_HMR_1058_REV [peroxisome] => H2O [peroxisome] + hepoxilin A3 [peroxisome] | several | - | EPHX1 | -
(No2) | 0.00020745 prot_P07099 [extracellular] + pmet_HMR_1058 [peroxisome] => trioxilin A3 [peroxisome] | several | - | EPHX1 | -
(reversible) (No2) | 2.8935e-08 prot_Q9H4Y5 [extracellular] + pmet_HMR_1054_REV [peroxisome] => GSH [peroxisome] + hepoxilin A3 [peroxisome] | several | - | GSTO2 | -
(reversible) (No3) | 2.8935e-08 prot_P09211 [extracellular] + pmet_HMR_1054_REV [peroxisome] => GSH [peroxisome] + hepoxilin A3 [peroxisome] | several | - | GSTP1 | -
(reversible) (No4) | 2.8935e-08 prot_Q99735 [extracellular] + pmet_HMR_1054_REV [peroxisome] => GSH [peroxisome] + hepoxilin A3 [peroxisome] | several | - | MGST2 | -
(reversible) (No5) | 2.8935e-08 prot_O43708 [extracellular] + pmet_HMR_1054_REV [peroxisome] => GSH [peroxisome] + hepoxilin A3 [peroxisome] | several | - | GSTZ1 | -
(reversible) (No6) | 2.8935e-08 prot_P0CG30 [extracellular] + pmet_HMR_1054_REV [peroxisome] => GSH [peroxisome] + hepoxilin A3 [peroxisome] | several | - | GSTT2B | -
(reversible) (No7) | 2.8935e-08 prot_P21266 [extracellular] + pmet_HMR_1054_REV [peroxisome] => GSH [peroxisome] + hepoxilin A3 [peroxisome] | several | - | GSTM3 | -
(reversible) (No8) | 2.8935e-08 prot_O14880 [extracellular] + pmet_HMR_1054_REV [peroxisome] => GSH [peroxisome] + hepoxilin A3 [peroxisome] | several | - | MGST3 | -
(reversible) (No9) | 3.7037e-06 prot_O14684 [extracellular] + pmet_HMR_1054_REV [peroxisome] => GSH [peroxisome] + hepoxilin A3 [peroxisome] | several | - | PTGES | -
(reversible) (No10) | 2.8935e-08 prot_P78417 [extracellular] + pmet_HMR_1054_REV [peroxisome] => GSH [peroxisome] + hepoxilin A3 [peroxisome] | several | - | GSTO1 | -
(reversible) (No11) | 2.8935e-08 prot_Q03013 [extracellular] + pmet_HMR_1054_REV [peroxisome] => GSH [peroxisome] + hepoxilin A3 [peroxisome] | several | - | GSTM4 | -
(reversible) (No12) | 2.8935e-08 prot_O15217 [extracellular] + pmet_HMR_1054_REV [peroxisome] => GSH [peroxisome] + hepoxilin A3 [peroxisome] | several | - | GSTA4 | -
(reversible) (No13) | 2.8935e-08 prot_Q9Y2Q3 [extracellular] + pmet_HMR_1054_REV [peroxisome] => GSH [peroxisome] + hepoxilin A3 [peroxisome] | several | - | GSTK1 | -
(reversible) (No14) | 2.8935e-08 prot_P28161 [extracellular] + pmet_HMR_1054_REV [peroxisome] => GSH [peroxisome] + hepoxilin A3 [peroxisome] | several | - | GSTM2 | -
(No2) | 2.0276e-07 prot_Q9H4Y5 [extracellular] + pmet_HMR_1054 [peroxisome] => hepoxilin A3-c [peroxisome] | several | - | GSTO2 | -
(No3) | 2.0276e-07 prot_P09211 [extracellular] + pmet_HMR_1054 [peroxisome] => hepoxilin A3-c [peroxisome] | several | - | GSTP1 | -
(No4) | 2.0276e-07 prot_Q99735 [extracellular] + pmet_HMR_1054 [peroxisome] => hepoxilin A3-c [peroxisome] | several | - | MGST2 | -
(No5) | 2.0276e-07 prot_O43708 [extracellular] + pmet_HMR_1054 [peroxisome] => hepoxilin A3-c [peroxisome] | several | - | GSTZ1 | -
(No6) | 2.0276e-07 prot_P0CG30 [extracellular] + pmet_HMR_1054 [peroxisome] => hepoxilin A3-c [peroxisome] | several | - | GSTT2B | -
(No7) | 2.0276e-07 prot_P21266 [extracellular] + pmet_HMR_1054 [peroxisome] => hepoxilin A3-c [peroxisome] | several | - | GSTM3 | -
(No8) | 2.0276e-07 prot_O14880 [extracellular] + pmet_HMR_1054 [peroxisome] => hepoxilin A3-c [peroxisome] | several | - | MGST3 | -
(No9) | 3.7037e-06 prot_O14684 [extracellular] + pmet_HMR_1054 [peroxisome] => hepoxilin A3-c [peroxisome] | several | - | PTGES | -
(No10) | 2.0276e-07 prot_P78417 [extracellular] + pmet_HMR_1054 [peroxisome] => hepoxilin A3-c [peroxisome] | several | - | GSTO1 | -
(No11) | 2.0276e-07 prot_Q03013 [extracellular] + pmet_HMR_1054 [peroxisome] => hepoxilin A3-c [peroxisome] | several | - | GSTM4 | -
(No12) | 2.0276e-07 prot_O15217 [extracellular] + pmet_HMR_1054 [peroxisome] => hepoxilin A3-c [peroxisome] | several | - | GSTA4 | -
(No13) | 2.0276e-07 prot_Q9Y2Q3 [extracellular] + pmet_HMR_1054 [peroxisome] => hepoxilin A3-c [peroxisome] | several | - | GSTK1 | -
(No14) | 2.0276e-07 prot_P28161 [extracellular] + pmet_HMR_1054 [peroxisome] => hepoxilin A3-c [peroxisome] | several | - | GSTM2 | -
(No2) | 1.3275e-08 prot_P30041 [extracellular] + pmet_HMR_1048 [peroxisome] => hepoxilin A3 [peroxisome] | several | - | PRDX6 | -
(No3) | 4.1459e-07 prot_Q8TED1 [extracellular] + pmet_HMR_1048 [peroxisome] => hepoxilin A3 [peroxisome] | several | - | GPX8 | -
(No4) | 3.0525e-06 prot_P36969 [extracellular] + pmet_HMR_1048 [peroxisome] => hepoxilin A3 [peroxisome] | several | - | GPX4 | -
(No5) | 4.1459e-07 prot_P22352 [extracellular] + pmet_HMR_1048 [peroxisome] => hepoxilin A3 [peroxisome] | several | - | GPX3 | -
(No6) | 4.1459e-07 prot_P07203 [extracellular] + pmet_HMR_1048 [peroxisome] => hepoxilin A3 [peroxisome] | several | - | GPX1 | -
(arm) | 12(S)-HPETE => pmet_HMR_1049 | endoplasmic reticulum | - | GPX7 or PRDX6 or GPX8 or GPX4 or GPX3 or GPX1 | -
(No1) | 4.1459e-07 prot_Q96SL4 [extracellular] + pmet_HMR_1049 [endoplasmic reticulum] => hepoxilin A3 [endoplasmic reticulum] | several | - | GPX7 | -
(arm) | H2O + hepoxilin A3 => pmet_HMR_1057 | endoplasmic reticulum | - | EPHX2 or EPHX1 | -
(No1) | 5.5556e-05 prot_P34913 [extracellular] + pmet_HMR_1057 [endoplasmic reticulum] => trioxilin A3 [endoplasmic reticulum] | several | - | EPHX2 | -
(reversible) (arm) | trioxilin A3 => pmet_HMR_1057_REV | endoplasmic reticulum | - | EPHX2 or EPHX1 | -
(reversible) (No1) | 5.5556e-05 prot_P34913 [extracellular] + pmet_HMR_1057_REV [endoplasmic reticulum] => H2O [endoplasmic reticulum] + hepoxilin A3 [endoplasmic reticulum] | several | - | EPHX2 | -
(reversible) (arm) | hepoxilin A3 => pmet_HMR_1049_REV | endoplasmic reticulum | - | GPX7 or PRDX6 or GPX8 or GPX4 or GPX3 or GPX1 | -
(reversible) (No1) | 4.1459e-07 prot_Q96SL4 [extracellular] + pmet_HMR_1049_REV [endoplasmic reticulum] => 12(S)-HPETE [endoplasmic reticulum] | several | - | GPX7 | -
(reversible) (No2) | 1.3275e-08 prot_P30041 [extracellular] + pmet_HMR_1049_REV [endoplasmic reticulum] => 12(S)-HPETE [endoplasmic reticulum] | several | - | PRDX6 | -
(reversible) (No3) | 4.1459e-07 prot_Q8TED1 [extracellular] + pmet_HMR_1049_REV [endoplasmic reticulum] => 12(S)-HPETE [endoplasmic reticulum] | several | - | GPX8 | -
(reversible) (No4) | 3.0525e-06 prot_P36969 [extracellular] + pmet_HMR_1049_REV [endoplasmic reticulum] => 12(S)-HPETE [endoplasmic reticulum] | several | - | GPX4 | -
(reversible) (No5) | 4.1459e-07 prot_P22352 [extracellular] + pmet_HMR_1049_REV [endoplasmic reticulum] => 12(S)-HPETE [endoplasmic reticulum] | several | - | GPX3 | -
(reversible) (No6) | 4.1459e-07 prot_P07203 [extracellular] + pmet_HMR_1049_REV [endoplasmic reticulum] => 12(S)-HPETE [endoplasmic reticulum] | several | - | GPX1 | -
(reversible) (No2) | 0.00020745 prot_P07099 [extracellular] + pmet_HMR_1057_REV [endoplasmic reticulum] => H2O [endoplasmic reticulum] + hepoxilin A3 [endoplasmic reticulum] | several | - | EPHX1 | -
(No2) | 0.00020745 prot_P07099 [extracellular] + pmet_HMR_1057 [endoplasmic reticulum] => trioxilin A3 [endoplasmic reticulum] | several | - | EPHX1 | -
(No2) | 1.3275e-08 prot_P30041 [extracellular] + pmet_HMR_1049 [endoplasmic reticulum] => hepoxilin A3 [endoplasmic reticulum] | several | - | PRDX6 | -
(No3) | 4.1459e-07 prot_Q8TED1 [extracellular] + pmet_HMR_1049 [endoplasmic reticulum] => hepoxilin A3 [endoplasmic reticulum] | several | - | GPX8 | -
(No4) | 3.0525e-06 prot_P36969 [extracellular] + pmet_HMR_1049 [endoplasmic reticulum] => hepoxilin A3 [endoplasmic reticulum] | several | - | GPX4 | -
(No5) | 4.1459e-07 prot_P22352 [extracellular] + pmet_HMR_1049 [endoplasmic reticulum] => hepoxilin A3 [endoplasmic reticulum] | several | - | GPX3 | -
(No6) | 4.1459e-07 prot_P07203 [extracellular] + pmet_HMR_1049 [endoplasmic reticulum] => hepoxilin A3 [endoplasmic reticulum] | several | - | GPX1 | -
(arm) | 12(S)-HETE + H+ + NADH => pmet_HMR_1074 | cytosol | - | PTGR1 or HSD17B12 | -
(No1) | pmet_HMR_1074 [cytosol] + 3.7037e-06 prot_Q14914 [extracellular] => 12-hetre [cytosol] + NAD+ [cytosol] | several | - | PTGR1 | -
(reversible) (arm) | 12-hetre + NAD+ => pmet_HMR_1074_REV | cytosol | - | PTGR1 or HSD17B12 | -
(reversible) (No1) | 0.00057249 prot_Q14914 [extracellular] + pmet_HMR_1074_REV [cytosol] => 12(S)-HETE [cytosol] + H+ [cytosol] + NADH [cytosol] | several | - | PTGR1 | -
(reversible) (No2) | 4.7893e-05 prot_Q53GQ0 [extracellular] + pmet_HMR_1074_REV [cytosol] => 12(S)-HETE [cytosol] + H+ [cytosol] + NADH [cytosol] | several | - | HSD17B12 | -
(No2) | 4.7893e-05 prot_Q53GQ0 [extracellular] + pmet_HMR_1074 [cytosol] => 12-hetre [cytosol] + NAD+ [cytosol] | several | - | HSD17B12 | -